One subsystem of bin30.mdl (vicru93/Community-scale-metabolic-modelling-in-AD), a genome-scale metabolic model of an organism or community that the file does not name: 15 reactions and 35 genes.
The model file names no subsystems; reactions are grouped by the subsystem or pathway that their identifiers have in BiGG, VMH, KEGG or MetaCyc, so a group may be only a fragment of its pathway.

1. ATP:L-aspartate 4-phosphotransferase, EC 2.7.2.4
   ATP + L-Aspartate ⇌ ADP + 4-Phospho-L-aspartate  (cytosol)
   Genes: bin30.fa_assembly.RAST.CDS.1550 and bin30.fa_assembly.RAST.CDS.1550_mRNA

2. L-Aspartate-4-semialdehyde:NADP+ oxidoreductase (phosphorylating), EC 1.2.1.11
   NADPH + H+ + 4-Phospho-L-aspartate → NADP + Phosphate + L-Aspartate4-semialdehyde  (cytosol)
   Genes: bin30.fa_assembly.RAST.CDS.430 and bin30.fa_assembly.RAST.CDS.1586_mRNA and bin30.fa_assembly.RAST.CDS.430_mRNA and bin30.fa_assembly.RAST.CDS.1586

3. L-Homoserine:NAD+ oxidoreductase, EC 1.1.1.3
   NAD + L-Homoserine ⇌ NADH + H+ + L-Aspartate4-semialdehyde  (cytosol)
   Genes: bin30.fa_assembly.RAST.CDS.947_mRNA and bin30.fa_assembly.RAST.CDS.947 and bin30.fa_assembly.RAST.CDS.855

4. L-Homoserine:NADP+ oxidoreductase, EC 1.1.1.3
   NADP + L-Homoserine ⇌ NADPH + H+ + L-Aspartate4-semialdehyde  (cytosol)
   Genes: bin30.fa_assembly.RAST.CDS.947_mRNA and bin30.fa_assembly.RAST.CDS.947 and bin30.fa_assembly.RAST.CDS.855

5. 5,10-Methylenetetrahydrofolate:glycine hydroxymethyltransferase, EC 2.1.2.1
   H2O + Glycine + 5-10-Methylenetetrahydrofolate ⇌ L-Serine + Tetrahydrofolate  (cytosol)
   Genes: bin30.fa_assembly.RAST.CDS.390 and bin30.fa_assembly.RAST.CDS.390_mRNA

6. L-serine ammonia-lyase, EC 4.3.1.19, 4.3.1.17
   L-Serine → NH3 + Pyruvate  (cytosol)
   Genes: bin30.fa_assembly.RAST.CDS.2008 or (bin30.fa_assembly.RAST.CDS.1241 and bin30.fa_assembly.RAST.CDS.1240_mRNA and bin30.fa_assembly.RAST.CDS.1240 and bin30.fa_assembly.RAST.CDS.1241_mRNA)

7. L-Serine:pyruvate aminotransferase, EC 2.6.1.51
   Pyruvate + L-Serine ⇌ L-Alanine + Hydroxypyruvate  (cytosol)
   Genes: bin30.fa_assembly.RAST.CDS.787 and bin30.fa_assembly.RAST.CDS.787_mRNA

8. D-Glycerate:NADP+ 2-oxidoreductase, EC 1.1.1.79, 1.1.1.81
   NADP + Glycerate ⇌ NADPH + H+ + Hydroxypyruvate  (cytosol)
   Genes: bin30.fa_assembly.RAST.CDS.397

9. D-Glycerate:NAD+ 2-oxidoreductase, EC 1.1.1.29, 1.1.1.26, 1.1.1.81
   NAD + Glycerate ⇌ NADH + H+ + Hydroxypyruvate  (cytosol)
   Genes: bin30.fa_assembly.RAST.CDS.397

10. L-serine hydro-lyase [adding 1-C-(indol-3-yl)glycerol 3-phosphate; L-tryptophan and glyceraldehyde-3-phosphate-forming], EC 4.2.1.20
   L-Serine + Indoleglycerol phosphate → H2O + L-Tryptophan + Glyceraldehyde3-phosphate  (cytosol)
   Genes: bin30.fa_assembly.RAST.CDS.1298_mRNA and bin30.fa_assembly.RAST.CDS.1007_mRNA and bin30.fa_assembly.RAST.CDS.1299_mRNA and bin30.fa_assembly.RAST.CDS.1298 and bin30.fa_assembly.RAST.CDS.1007 and bin30.fa_assembly.RAST.CDS.1299

11. ATP:L-homoserine O-phosphotransferase, EC 2.7.1.39
   ATP + L-Homoserine → ADP + H+ + O-Phospho-L-homoserine  (cytosol)
   Genes: bin30.fa_assembly.RAST.CDS.2022_mRNA and bin30.fa_assembly.RAST.CDS.2022

12. O-phospho-L-homoserine phosphate-lyase (adding water;L-threonine-forming), EC 4.2.3.1, 4.2.99.2
   H2O + O-Phospho-L-homoserine → Phosphate + L-Threonine  (cytosol)
   Genes: bin30.fa_assembly.RAST.CDS.2023_mRNA and bin30.fa_assembly.RAST.CDS.2023

13. L-threonine ammonia-lyase (2-oxobutanoate-forming), EC 4.3.1.19
   L-Threonine → NH3 + 2-Oxobutyrate  (cytosol)
   Genes: bin30.fa_assembly.RAST.CDS.2008

14. 3-Phospho-D-glycerate:NAD+ 2-oxidoreductase, EC 1.1.1.95
   NAD + 3-Phosphoglycerate ⇌ NADH + H+ + 3-Phosphonooxypyruvate  (cytosol)
   Genes: bin30.fa_assembly.RAST.CDS.788 and bin30.fa_assembly.RAST.CDS.2071 and bin30.fa_assembly.RAST.CDS.2071_mRNA and bin30.fa_assembly.RAST.CDS.372_mRNA and bin30.fa_assembly.RAST.CDS.788_mRNA and bin30.fa_assembly.RAST.CDS.372

15. Succinyl-CoA:glycine C-succinyl-transferase(decarboxylating), EC 2.3.1.37
   Glycine + H+ + Succinyl-CoA → CoA + CO2 + 5-Aminolevulinate  (cytosol)

Subsystem: Glycine, serine and threonine metabolism